GCA_013009555.1 (dienerlab/2026_strain_course): L-histidine degradation II
Organism: an organism or community that the file does not name
3 reactions and 4 genes.

1. L-histidine ammonia-lyase (urocanate-forming) (rxn00867_c0), EC 4.3.1.3
   L-Histidine => NH3 + Urocanate  (cytosol)
   Genes: CP046176_1_3588 or CP046176_1_3590 or CP046176_1_4308
   KEGG R01168; MetaNetX MNXR100639

2. 4,5-Dihydro-4-oxo-5-imidazolepropanoate hydro-lyase (rxn02085_c0), EC 4.2.1.49
   H2O + Urocanate => H+ + 4-Imidazolone-5-propanoate  (cytosol)
   Genes: CP046176_1_3586
   KEGG R02914; MetaNetX MNXR105150

3. 4-imidazolone-5-propanoate amidohydrolase (rxn01642_c0), EC 3.5.2.7
   H+ + H2O + 4-Imidazolone-5-propanoate => N-Formimino-L-glutamate  (cytosol)
   Genes: CP046176_1_3588
   KEGG R02288; MetaNetX MNXR100896

Genes: CP046176_1_3588, CP046176_1_3590, CP046176_1_4308, CP046176_1_3586